glyoxylatecycle, TCAcyclevariationIII(eukaryotic), TCAcyclevariationIV in an organism or community that the file does not name
Subsystem of PlantCoreMetabolism v2.0.0 (cropsinsilico/tissue-specific-FBA-models), a genome-scale metabolic model of an organism or community that the file does not name. It holds 6 reactions.

- Citrate ⇌ CIS-ACONITATE + H2O in the cytoplasm. ACONITATEDEHYDR-RXN:Aconitate hydratase (EC 4.2.1.3), no gene assigned.
- CIS-ACONITATE + H2O ⇌ THREO-DS-ISO-CITRATE in the cytoplasm. ACONITATEHYDR-RXN:NIL (EC 4.2.1.3), no gene assigned.
- H2O + OXALACETIC_ACID + ACETYL-COA → H+ + Citrate + CO-A in the peroxisome. CITSYN-RXN:Citrate (si)-synthase (EC 2.3.3.1), no gene assigned.
- H2O + ACETYL-COA + OXALACETIC_ACID → CO-A + Citrate + H+ in the mitochondrion. CITSYN-RXN:Citrate (si)-synthase (EC 2.3.3.1), no gene assigned.
- Citrate ⇌ CIS-ACONITATE + H2O in the mitochondrion. ACONITATEDEHYDR-RXN:Aconitate hydratase (EC 4.2.1.3), no gene assigned.
- CIS-ACONITATE + H2O ⇌ THREO-DS-ISO-CITRATE in the mitochondrion. ACONITATEHYDR-RXN:NIL (EC 4.2.1.3), no gene assigned.